Phenylalanine metabolism in Rickettsia conorii str. Malish 7
Subsystem of 272944.4 (emmamglass/PATHGENN), a genome-scale metabolic model of Rickettsia conorii str. Malish 7. It holds 6 reactions and 8 genes.
The model file names no subsystems; reactions are grouped by the subsystem or pathway that their identifiers have in BiGG, VMH, KEGG or MetaCyc, so a group may be only a fragment of its pathway.
Identifiers like dex:HWD60_13890 are KEGG genes, often of other species, which seem to stand in for this genome's matching genes.

1. 2,3-Dehydroadipyl-Coa Hydratase (rxn37816_c), EC 4.2.1.17
   (3S)-3-Hydroxyadipyl-CoA <-> 5-Carboxy-2-pentenoyl-CoA + H2O  (cytosol)
   Genes: dex:HWD60_13890 or ram:MCE_04950

2. Phenylalanine Transaminase (rxn38254_c), EC 2.6.1.1, 2.6.1.5, 2.6.1.57
   Phenylpyruvate + L-Glutamate <-> 2-Oxoglutarate + L-Phenylalanine  (cytosol)
   Genes: mdv:C5Q96_00430 or rco:RC0120

3. 3-Hydroxyadipyl-Coa Dehydrogenase (rxn37809_c), EC 1.1.1.157, 1.1.1.35
   NAD + (3S)-3-Hydroxyadipyl-CoA <-> 3-Oxoadipyl-CoA + NADH + H+  (cytosol)
   Genes: rrp:RPK_04635 or ram:MCE_04950

4. 2-phenylacetamide amidohydrolase (rxn32389_c), EC 3.5.1.4
   2-Phenylacetamide + H2O + H+ <-> PACT + NH3  (cytosol)
   Genes: vei:Veis_0353 or lagg:B0E33_10030

5. trans-feruloyl-CoA hydro-lyase (rxn04024_c), EC 4.2.1.101
   Feruloyl-CoA + H2O <-> 4-Hydroxy-3-methoxyphenyl-beta-hydroxypropionyl-CoA  (cytosol)
   Genes: rsv:Rsl_444

6. 3-Hydroxy-3-(4-Hydroxy-3-Methoxyphenyl)Propionyl-Coa:Vanillin Lyase (Acetyl-Coa-Forming) (rxn04025_c), EC 4.1.2.41
   4-Hydroxy-3-methoxyphenyl-beta-hydroxypropionyl-CoA <-> Vanillin + Acetyl-CoA  (cytosol)
   Genes: rsv:Rsl_444

Genes: dex:HWD60_13890, ram:MCE_04950, mdv:C5Q96_00430, rco:RC0120, rrp:RPK_04635, vei:Veis_0353, lagg:B0E33_10030, rsv:Rsl_444